Bifidobacterium_asteroides_PRL2011GF (mSoraya/microbial_interactions): genome-scale metabolic model of Bifidobacterium asteroides PRL2011
File Bifidobacterium_asteroides_PRL2011GF.xml in the GitHub repository mSoraya/microbial_interactions.

The model has 970 reactions, 743 metabolites and 427 genes. Metabolites by compartment: cytosol 514, extracellular space 133, periplasm 96.
The model file names no subsystems; reactions are grouped by the subsystem or pathway that their identifiers have in BiGG, VMH, KEGG or MetaCyc, so a group may be only a fragment of its pathway.

Subsystems (reactions, genes):
- Exchange and demand reactions: 132, 0
- Transport: 88, 54
- Alternate Carbon Metabolism: 67, 57
- Transport, Inner Membrane: 63, 26
- Cofactor and Prosthetic Group Biosynthesis: 57, 39
- Nucleotide Salvage Pathway: 52, 35
- Cell Envelope Biosynthesis: 45, 26
- Transport, Outer Membrane Porin: 44, 2
- Transport, extracellular: 32, 16
- Membrane Lipid Metabolism: 24, 2
- Purine and Pyrimidine Biosynthesis: 20, 20
- Tyrosine, Tryptophan, and Phenylalanine Metabolism: 20, 18
- Inorganic Ion Transport and Metabolism: 18, 7
- Methionine Metabolism: 17, 10
- Glycerophospholipid metabolism: 16, 2
- Arginine and proline metabolism: 16, 13
- Valine, leucine, and isoleucine metabolism: 15, 10
- Murein Recycling: 13, 1
- Glycolysis / Gluconeogenesis: 13, 16
- Threonine and Lysine Metabolism: 12, 13
- Pyruvate metabolism: 11, 11
- Histidine metabolism: 10, 10
- Folate Metabolism: 10, 4
- Reactions with no subsystem: 9, 6
- Pentose phosphate pathway: 9, 10
- Citric Acid Cycle: 8, 7
- Carbohydrates and related molecules: 7, 6
- Murein Biosynthesis: 7, 4
- Cysteine Metabolism: 6, 3
- Oxidative Phosphorylation: 6, 12
- Glycine and Serine Metabolism: 6, 9
- 4 hydroxyphenylacetate catabolism: 5, 1
- Polyprenyl Metabolism: 5, 2
- Vitamins and Cofactor Biosynthesis: 5, 2
- Butanoate metabolism: 4, 2
- Alanine and Aspartate Metabolism: 4, 5
- Xylan Metabolism: 4, 3
- Anaplerotic Reactions: 4, 4
- Lipopolysaccharide Biosynthesis / Recycling: 4, 0
- Amino acids and related molecules: 3, 0
- TCA cycle: 3, 2
- Methylglyoxal Metabolism: 3, 5
- ATP-driven transport: 3, 4
- Starch and sucrose metabolism: 3, 5
- Membrane bioenergetics: 3, 4
- Pyrimidine metabolism: 3, 1
- Folate biosynthesis: 3, 1
- Transport, Outer Membrane: 2, 1
- Aromatic Acid Breakdown: 2, 1
- Nucleotide Metabolism: 2, 2
- Nucleotides: 2, 1
- Purine metabolism: 2, 0
- Fatty acid activation: 2, 2
- Galactose metabolism: 2, 2
- Glucan Metabolism: 2, 2
- Glutamate metabolism: 2, 3
- Glycine, serine, alanine, and threonine metabolism: 2, 2
- Biomass and maintenance functions: 2, 2
- Nitrogen metabolism: 2, 0
- Amino Acid Metabolism: 2, 1
- Sulfur metabolism: 2, 0
- Ubiquinone and other terpenoid-quinone biosynthesis: 1, 0
- Aromatic Compounds Degradation, B Ketoadipate pathway: 1, 0
- Aminosugars metabolism: 1, 1
- Purine metabolism (De novo): 1, 2
- Glycerolipid metabolism: 1, 2
- Redox Metabolism: 1, 2
- Cellulose Metabolism: 1, 0
- Fatty Acid Metabolism: 1, 0
- Phosphate and sulfur: 1, 0
- Glyoxylate Metabolism: 1, 1
- Glyoxylate and dicarboxylate metabolism: 1, 0
- Calvin cycle/Pentose phosphate pathway: 1, 0
- Tyrosine metabolism: 1, 1
- Central Metabolism: 1, 0
- Laminarine Metabolism: 1, 2
- Photosynthesis: 1, 1
- Inositol phosphate metabolism: 1, 1
- NAD Metabolism: 1, 1
- Nicotinate and nicotinamide metabolism: 1, 1
- Nitrite metabolism: 1, 1
- Respiration: 1, 1
- Nucleotides and nucleic acids: 1, 1
- Raffinose Metabolism: 1, 1
- Alternate Carbon source: 1, 1
- Fructose and mannose metabolism: 1, 0
- Secondary transporters: 1, 1
- Oxidoreduction of electron transfer metabolites: 1, 0
- Cofactor and Prosthetic Group Metabolism: 1, 2
- Thiamine metabolism: 1, 0
- Tryptophan metabolism: 1, 2

Biomass reaction Biomass reaction: 0.000215957 10-Formyltetrahydrofolate + 0.497466 L-Alanine + 0.000215957 S-Adenosyl-L-methionine + 0.286451 L-Arginine + 0.233442 L-Asparagine + 0.233442 L-Aspartate + 52.4155 ATP + 0.00504062 Calcium + 0.00504062 Chloride + 0.000557809 Coenzyme A + 9.68419e-05 Co2+ + 0.129292 CTP + 0.000686609 Cu2+ + 0.0886878 L-Cysteine + 0.0253397 DATP + 0.0261638 DCTP + 0.0261638 DGTP + 0.0253397 DTTP + 0.000215957 Flavin adenine dinucleotide oxidized + 0.00650293 Fe2+ + 0.00756142 Fe3+ + 0.254849 L-Glutamine + 0.254849 L-Glutamate + 0.59329 Glycine + 0.208303 GTP + 47.0666 H2O + 0.0917461 L-Histidine + 0.281354 L-Isoleucine + 0.189029 Potassium + 0.436303 L-Leucine + 0.332324 L-Lysine + 0.148832 L-Methionine + 0.00840103 Magnesium + 0.000215957 5,10-Methylenetetrahydrofolate + 0.000669178 Mn2+ + 9.68419e-05 Menaquinol 8 + 0.00177318 Nicotinamide adenine dinucleotide + 0.000432883 Nicotinamide adenine dinucleotide phosphate + 0.179414 L-Phenylalanine + 0.214074 L-Proline + 0.000215957 Pyridoxal 5'-phosphate + 0.000215957 Riboflavin + 0.208977 L-Serine + 0.004201 Sulfate + 0.000215957 5,6,7,8-Tetrahydrofolate + 0.000215957 Thiamine diphosphate + 0.245675 L-Threonine + 0.0550478 L-Tryptophan + 0.133541 L-Tyrosine + 0.0968419 Undecaprenyl-diphospho-N-acetylmuramoyl-(N-acetylglucosamine)-L-ala-D-glu-meso-2,6-diaminopimeloyl-D-ala-D-ala + 0.139553 UTP + 0.409798 L-Valine + 0.000330231 Zinc => 52.2462 ADP + 52.2462 H+ + 52.242 Phosphate + 0.749462 Diphosphate